One subsystem of Bacillus anthracis str. 'Ames Ancestor' (ModelSEED/ProjectNotebooks), a genome-scale metabolic model of Bacillus anthracis str. 'Ames Ancestor': 3 reactions and 8 genes.
The model file names no subsystems; reactions are grouped by the subsystem or pathway that their identifiers have in BiGG, VMH, KEGG or MetaCyc, so a group may be only a fragment of its pathway.

reaction | equation | compartment | EC | gene rule | PMID
Isochorismate pyruvate-hydrolase | Isochorismate + H2O → 2,3-Dihydro-2,3-dihydroxybenzoate_C7H7O4 + Pyruvate | cytosol | 3.3.2.1 | peg_596 or peg_2488 or peg_4441 or peg_3031 or peg_3337 or peg_1802 | -
2,3-dihydro-2,3-dihydroxybenzoate:NAD+ oxidoreductase | 2,3-Dihydro-2,3-dihydroxybenzoate_C7H7O4 + NAD ⇌ NADH + H+ + 2,3-Dihydroxybenzoate | cytosol | 1.3.1.28 | peg_2485 | -
rxn04454 | Isochorismate → SALC + Pyruvate | cytosol | 4.2.99.21 | peg_4391 | -

Subsystem: Biosynthesis of siderophore group nonribosomal peptides